One subsystem of 520.1019 (emmamglass/ProbioticsAndWomensHealth), a genome-scale metabolic model of Bordetella pertussis: 5 reactions and 10 genes.
The model file names no subsystems; reactions are grouped by the subsystem or pathway that their identifiers have in BiGG, VMH, KEGG or MetaCyc, so a group may be only a fragment of its pathway.
Identifiers like bpe:BP3624 are KEGG genes, often of other species, which seem to stand in for this genome's matching genes.

reaction | equation | compartment | EC | gene rule | PMID
glutarate-semialdehyde:NAD+ oxidoreductase | 5-Oxopentanoate + H2O + NAD ⇌ Glutarate + NADH + 2 H+ | cytosol | 1.2.1.20 | bpe:BP3624 or bpar:BN117_3925 or bpe:BP0757 or bpe:BP1976 | -
L-lysine 6-monooxygenase (NADPH) | L-Lysine + NADPH + O2 → N6-Hydroxy-L-lysine + H2O + NADP | cytosol | 1.14.13.59 | kpl:KPaMU14_04945 or bpc:BPTD_2414 | -
D-Lysine:2-oxocarboxylate aminotransferase | D-Lysine + 2-Oxo acid ⇌ 2-Oxo-6-aminocaproate + D-Amino acid | cytosol | 2.6.1.21 | bbm:BN115_0158 or bpe:BP0769 | -
L-Pipecolate:NADP+ 2-oxidoreductase | L-Pipecolate + NADP ⇌ delta1-Piperideine-2-carboxylate + NADPH + H+ | cytosol | 1.5.1.1, 1.5.1.21 | bpe:BP2521 | -
4-Trimethylammoniobutanoate,2-oxoglutarate:oxygen oxidoreductase (3-hydroxylating) | gamma-butyrobetaine + O2 + 2-Oxoglutarate → D-Carnitine + CO2 + Succinate | cytosol | 1.14.11.1 | kau:B6264_04180 | -

Genes: bpe:BP3624, bpar:BN117_3925, bpe:BP0757, bpe:BP1976, kpl:KPaMU14_04945, bpc:BPTD_2414, bbm:BN115_0158, bpe:BP0769, bpe:BP2521, kau:B6264_04180

Subsystem: Lysine degradation